Heme synthesis in Salmonella enterica subsp enterica serovar Enteritidis str CDC 2010K 1566
Subsystem of AGORA2 Salmonella enterica subsp enterica serovar Enteritidis str CDC 2010K 1566, a genome-scale metabolic model of Salmonella enterica subsp enterica serovar Enteritidis str CDC 2010K 1566, version 2.01. It holds 9 reactions and 8 genes.

reaction | equation | compartment | EC | gene rule | PMID
Ferrochelatase, Cytosol | Fe2+ + Protoporphyrin -> 2 H+ + Protoheme | cytosol | - | SEEE1566_RS30065 | -
Heme O synthase | Farnesyl diphosphate + H2O + Protoheme -> Heme O + Diphosphate | cytosol | 2.5.1.- | SEEE1566_RS29825 | -
glutamate-1-semialdehyde aminotransferase | L-Glutamate 1-semialdehyde <-> 5-Amino-4-oxopentanoate | cytosol | 5.4.3.8 | SEEE1566_RS38515 | -
Porphobilinogen Synthase | 2 5-Amino-4-oxopentanoate -> 2 H2O + H+ + Porphobilinogen | cytosol | 4.2.1.24 | SEEE1566_RS29490 | -
Hydroxymethylbilane Synthase | H2O + 4 Porphobilinogen -> Hydroxymethylbilane + 4 Ammonium | cytosol | 2.5.1.61, 4.3.1.8 | SEEE1566_RS24465 | -
Uroporphyrinogen-Iii Synthase | Hydroxymethylbilane -> H2O + Uroporphyrinogen III | cytosol | 4.2.1.75 | SEEE1566_RS24460 | -
Uroporphyrinogen Decarboxylase (Uroporphyrinogen Iii) | 4 H+ + Uroporphyrinogen III -> 4 CO2 + Coproporphyrinogen III | cytosol | 4.1.1.37 | SEEE1566_RS38860 | -
Coproporphyrinogen Oxidase (O2 Required) | Coproporphyrinogen III + 2 H+ + O2 -> 2 CO2 + 2 H2O + Protoporphyrinogen IX | cytosol | 1.3.3.3 | SEEE1566_RS37465 | -
uroporphyrinogen decarboxylase (uroporphyrinogen I) | UroporphyrinogenI + 4 H+ -> 4 CO2 + Coproporphyrinogen I | cytosol | 4.1.1.37 | SEEE1566_RS38860 | -